A KEGG organism pathway
Organism: Streptomyces sp. HP-A2021 (Prokaryotes > Bacteria > Actinomycetota > Streptomyces)
Projected from a reference pathway through KEGG orthologs, so not all of it need apply to this organism.
Only part of this genome's gene assignments is listed here.

Reactions:
  D-Glucuronolactone <=> D-Glucarate. D-Glucuronolactone + NAD+ + 2 H2O <=> D-Glucarate + NADH + H+ (R02957, EC 1.2.1.3). Catalysed by aldehyde dehydrogenase (NAD+): MQE23_31275, MQE23_34975.
  2,5-Dioxopentanoate <=> 2-Oxoglutarate. 2,5-Dioxopentanoate + NADP+ + H2O <=> 2-Oxoglutarate + NADPH + H+ (R00264, EC 1.2.1.3). Catalysed by aldehyde dehydrogenase (NAD+): MQE23_31275, MQE23_34975.

This pathway is Ascorbate and aldarate metabolism - Streptomyces sp. HP-A2021.
KEGG pathway sthp00053
Class: Metabolism > Carbohydrate metabolism
